1124_or_mb1_mdr_rdr_dp_mb2_lib_bz_fix (JorgeAEP/JorgeEspejel_MasterThesis): Pentose phosphate pathway
Organism: an organism or community that the file does not name
11 reactions and 16 genes.
The model file names no subsystems; reactions are grouped by the subsystem or pathway that their identifiers have in BiGG, VMH, KEGG or MetaCyc, so a group may be only a fragment of its pathway.

reaction | equation | compartment | EC | gene rule | PMID
2-dehydro-3-deoxy-phosphogluconate aldolase | 2-Dehydro-3-deoxy-D-gluconate 6-phosphate -> Glyceraldehyde 3-phosphate + Pyruvate | cytosol | 4.1.2.14, 4.1.2.55 | NDLJNA_02589 or NDLJNA_04174 | -
Transaldolase | Glyceraldehyde 3-phosphate + Sedoheptulose 7-phosphate <-> D-Erythrose 4-phosphate + D-Fructose 6-phosphate | cytosol | 2.2.1.2 | NDLJNA_03822 or NDLJNA_03962 | -
Sedoheptulose 1,7-bisphosphate D-glyceraldehyde-3-phosphate-lyase | Sedoheptulose 1,7-bisphosphate <-> Dihydroxyacetone phosphate + D-Erythrose 4-phosphate | cytosol | 4.1.2.13 | NDLJNA_01819 or NDLJNA_02318 | -
Transketolase | D-Erythrose 4-phosphate + D-Xylulose 5-phosphate <-> D-Fructose 6-phosphate + Glyceraldehyde 3-phosphate | cytosol | 2.2.1.1 | NDLJNA_03234 or NDLJNA_03235 or (NDLJNA_03234 and NDLJNA_03235) | -
Transketolase | Alpha-D-Ribose 5-phosphate + D-Xylulose 5-phosphate <-> Glyceraldehyde 3-phosphate + Sedoheptulose 7-phosphate | cytosol | 2.2.1.1 | NDLJNA_03234 or NDLJNA_03235 or (NDLJNA_03234 and NDLJNA_03235) | -
Phosphofructokinase (s7p) | ATP + Sedoheptulose 7-phosphate -> ADP + H+ + Sedoheptulose 1,7-bisphosphate | cytosol | 2.7.1.11 | NDLJNA_03794 | -
Glucose 6-phosphate dehydrogenase | D-Glucose 6-phosphate + NADP+ <-> 6-phospho-D-glucono-1,5-lactone + H+ + NADPH | cytosol | 1.1.1.363, 1.1.1.49 | - | -
6-phosphogluconolactonase | 6-phospho-D-glucono-1,5-lactone + H2O -> 6-Phospho-D-gluconate + H+ | cytosol | 3.1.1.31 | NDLJNA_00756 or NDLJNA_03649 or NDLJNA_03832 | -
Phosphogluconate dehydrogenase | 6-Phospho-D-gluconate + NADP+ -> CO2 + NADPH + D-Ribulose 5-phosphate | cytosol | 1.1.1.351, 1.1.1.44 | NDLJNA_04137 | -
Ribulose 5-phosphate 3-epimerase | D-Ribulose 5-phosphate <-> D-Xylulose 5-phosphate | cytosol | 5.1.3.1 | NDLJNA_01852 | -
Ribose-5-phosphate isomerase | Alpha-D-Ribose 5-phosphate <-> D-Ribulose 5-phosphate | cytosol | 5.3.1.6 | NDLJNA_00501 or NDLJNA_02257 | -

Genes: NDLJNA_02589, NDLJNA_04174, NDLJNA_01819, NDLJNA_02318, NDLJNA_04137, NDLJNA_03794, NDLJNA_00756, NDLJNA_03649, NDLJNA_03832, NDLJNA_01852, NDLJNA_00501, NDLJNA_02257, NDLJNA_03822, NDLJNA_03962, NDLJNA_03234, NDLJNA_03235